One subsystem of JX_bin_39_pep (JianfengLiu1/Biohydrogen_GEMs_iMeta), a genome-scale metabolic model of an organism or community that the file does not name: 4 reactions.
The model file names no subsystems; reactions are grouped by the subsystem or pathway that their identifiers have in BiGG, VMH, KEGG or MetaCyc, so a group may be only a fragment of its pathway.

- (S)-3-Methyl-2-oxopentanoate + L-Glutamate ⇌ 2-Oxoglutarate + L-Isoleucine in the cytosol. Branched-chain-amino-acid transaminase, no gene assigned.
- 2-Oxoglutarate + D-Alanine ⇌ D-Glutamate + Pyruvate in the cytosol. D-alanine transaminase (EC 2.6.1.21), no gene assigned.
- Isobutyryl-CoA + Phosphate → CoA + Isobutanoylphosphate in the cytosol. PIBT, no gene assigned.
- ADP + H+ + Isobutanoylphosphate → ATP + Isobutyric acid in the cytosol. SR3, no gene assigned.

Subsystem: Stickland Reaction